Pentose and glucuronate interconversions in Bartonella grahamii (strain as4aup)
Subsystem of Path2Models BMID000000140770, a genome-scale metabolic model of Bartonella grahamii (strain as4aup). It holds 3 reactions and 5 genes.
The model assigns no subsystems; reactions are grouped by the KEGG pathway of their KEGG reaction, so a group may be only a fragment of its pathway. Arrows are two-way because the pipeline did not curate directions.

reaction | equation | compartment | EC | gene rule | PMID
MNXR4653_i: D-Ribulose-5-phosphate 3-epimerase | D-xylulose 5-phosphate(2-) <=> D-ribulose 5-phosphate(2-) | intracellular | 5.1.3.1 | Bgr_11950 or MetaCyc_GJI6_1194_MONOMER | -
MNXR37123_i: UTP:alpha-D-glucose-1-phosphate uridylyltransferase | H(+) + diphosphate(3-) + UDP-D-glucose(2-) <=> H(+) + UTP (3-) + alpha-D-glucose 1-phosphate(2-) | intracellular | 2.7.7.9 | Bgr_01840 or MetaCyc_GJI6_184_MONOMER | -
MNXR5727_i: 2,5-dioxopentanoate:NADP+ 5-oxidoreductase | H2O + NADP(+) + 2,5-dioxopentanoate <=> 2 H(+) + 2-oxoglutarate + NADPH | intracellular | 1.2.1.-, 1.2.1.26, 1.2.1.3 | Bgr_03900 | -